AGORA2 Escherichia coli DEC8D: Terpenoid backbone biosynthesis
Organism: Escherichia coli DEC8D
19 reactions and 15 genes.

reaction | equation | compartment | EC | gene rule | PMID
1-deoxy-D-xylulose 5-phosphate synthase | Glyceraldehyde 3-phosphate + H+ + Pyruvate → CO2 + 1-deoxy-D-xylulose 5-phosphate | cytosol | 4.1.3.37 | 868173.3.586.peg | -
1-deoxy-D-xylulose reductoisomerase, reversible | 1-deoxy-D-xylulose 5-phosphate + H+ + NADPH ⇌ 2-C-methyl-D-erythritol 4-phosphate + NADP+ | cytosol | 1.1.1.267 | ECDEC8D_RS23750 or WP_000811923.1 | -
2-C-methyl-D-erythritol 4-phosphate cytidylyltransferase | 2-C-methyl-D-erythritol 4-phosphate + CTP + H+ → 4-(cytidine 5-diphospho)-2-C-methyl-D-erythritol + Diphosphate | cytosol | 2.7.7.60 | WP_000246138.1 or ECDEC8D_RS08565 | -
4-(cytidine 5-diphospho)-2-C-methyl-D-erythritol kinase | 4-(cytidine 5-diphospho)-2-C-methyl-D-erythritol + ATP → 2-phospho-4-(cytidine 5-diphospho)-2-C-methyl-D-erythritol + ADP + H+ | cytosol | 2.7.1.148 | ECDEC8D_RS17220 | -
2-C-methyl-D-erythritol 2,4-cyclodiphosphate synthase | 2-phospho-4-(cytidine 5-diphospho)-2-C-methyl-D-erythritol → 2-C-methyl-D-erythritol 2,4-cyclodiphosphate + CMP | cytosol | 4.6.1.12 | WP_001219242.1 or ECDEC8D_RS08570 | -
2C-methyl-D-erythritol 2,4 cyclodiphosphate dehydratase | 2-C-methyl-D-erythritol 2,4-cyclodiphosphate + NADH → 1-hydroxy-2-methyl-2-(E)-butenyl 4-diphosphate + H2O + NAD+ | cytosol | 1.17.7.1 | ECDEC8D_RS10385 | -
1-hydroxy-2-methyl-2-(E)-butenyl 4-diphosphate reductase (dmpp) | 1-hydroxy-2-methyl-2-(E)-butenyl 4-diphosphate + H+ + NADH → Dimethylallyl diphosphate + H2O + NAD+ | cytosol | 1.17.1.2 | ECDEC8D_RS24460 or WP_001166395.1 | -
Dimethylallyl-diphosphate:aspulvinone-E dimethylallyltransferase | Aspulvinone E + 2 Dimethylallyl diphosphate ⇌ Aspulvinone H + 2 Diphosphate | cytosol | - | ECDEC8D_RS02055 | -
4-hydroxy-3-methylbut-2-enyl diphosphate reductase (NADP), reversible | 1-hydroxy-2-methyl-2-(E)-butenyl 4-diphosphate + H+ + NADPH ⇌ Dimethylallyl diphosphate + H2O + NADP+ | cytosol | 1.17.1.2 | WP_001166395.1 or ECDEC8D_RS24460 | -
dimethylallyl-diphosphate:naringenin 8-dimethylallyltransferase | Dimethylallyl diphosphate + Naringenin ⇌ Flavaprenin + Diphosphate | cytosol | - | ECDEC8D_RS02840 | -
1-hydroxy-2-methyl-2-(E)-butenyl 4-diphosphate reductase (ipdp) | 1-hydroxy-2-methyl-2-(E)-butenyl 4-diphosphate + H+ + NADH → H2O + Isopentenyl diphosphate + NAD+ | cytosol | 1.17.1.2 | ECDEC8D_RS24460 or WP_001166395.1 | -
geranylgeranyltranstransferase | 2-trans,6-trans,10-trans-geranylgeranyl diphosphate(3-) + Isopentenyl diphosphate → all-trans-Pentaprenyl diphosphate + Diphosphate | cytosol | 2.5.1.81 | ECDEC8D_RS06010 | -
trans-pentaprenyltranstransferase | Isopentenyl diphosphate + all-trans-Pentaprenyl diphosphate → all-trans-Hexaprenyl diphosphate + Diphosphate | cytosol | 2.5.1.90 | ECDEC8D_RS06010 | -
trans-hexaprenyltranstransferase | all-trans-Hexaprenyl diphosphate + Isopentenyl diphosphate → all-trans-Heptaprenyl diphosphate + Diphosphate | cytosol | 2.5.1.30 | ECDEC8D_RS06010 | -
all-trans-Heptaprenyltransferase | all-trans-Heptaprenyl diphosphate + Isopentenyl diphosphate → all-trans-Octaprenyl diphosphate + Diphosphate | cytosol | 2.5.1.90 | ECDEC8D_RS06010 | -
prenyl transferase | Farnesyl diphosphate + 4 Isopentenyl diphosphate → all-trans-Heptaprenyl diphosphate + 4 Diphosphate | cytosol | 2.5.1.30 | - | -
isopentenyl-diphosphateNAD(P)+ oxidoreductase | 1-hydroxy-2-methyl-2-(E)-butenyl 4-diphosphate + H+ + NADPH → H2O + Isopentenyl diphosphate + NADP+ | cytosol | 1.17.1.2 | ECDEC8D_RS24460 or WP_001166395.1 | -
S-prenyl-L-cysteine:oxygen oxidoreductase | H2O + O2 + Prenyl-L-cysteine → L-cysteine + Hydrogen peroxide + Prenal | cytosol | - | WP_001295196.1 | -
solanesyl-diphosphate:4-hydroxybenzoate nonaprenyltransferase | 4-hydroxybenzoate + all-trans-Nonaprenyl diphosphate; solanesyl diphosphate ⇌ Nonaprenyl-4-hydroxybenzoate + Diphosphate | cytosol | - | ECDEC8D_RS02055 | -